# Histidine metabolism - Mannheimia haemolytica D153
KEGG pathway mhae00340
Organism: Mannheimia haemolytica D153 (Prokaryotes > Bacteria > other Gammaproteobacteria > Mannheimia)
Derived from the reference map by orthology, which does not show that the pathway is active here.
Class: Metabolism > Amino acid metabolism

[Histidine biosynthesis, PRPP => histidine (module M00026, complete in this genome)]
(1) 5-Phospho-alpha-D-ribose 1-diphosphate <=> 1-(5-Phospho-D-ribosyl)-ATP. 1-(5-Phospho-D-ribosyl)-ATP + Diphosphate <=> ATP + 5-Phospho-alpha-D-ribose 1-diphosphate (R01071, EC 2.4.2.17). Catalysed by ATP phosphoribosyltransferase: hisG (F382_09805).
(2) 1-(5-Phospho-D-ribosyl)-ATP => Phosphoribosyl-AMP. 1-(5-Phospho-D-ribosyl)-ATP + H2O <=> Phosphoribosyl-AMP + Diphosphate (R04035, EC 3.6.1.31). Catalysed by phosphoribosyl-AMP cyclohydrolase / phosphoribosyl-ATP pyrophosphohydrolase: F382_05730.
(3) Phosphoribosyl-AMP => 5-(5-Phospho-D-ribosylaminoformimino)-1-(5-phosphoribosyl)-imidazole-4-carboxamide. Phosphoribosyl-AMP + H2O <=> 5-(5-Phospho-D-ribosylaminoformimino)-1-(5-phosphoribosyl)-imidazole-4-carboxamide (R04037, EC 3.5.4.19). Catalysed by phosphoribosyl-AMP cyclohydrolase / phosphoribosyl-ATP pyrophosphohydrolase: F382_05730.
(4) 5-(5-Phospho-D-ribosylaminoformimino)-1-(5-phosphoribosyl)-imidazole-4-carboxamide <=> N-(5'-Phospho-D-1'-ribulosylformimino)-5-amino-1-(5''-phospho-D-ribosyl)-4-imidazolecarboxamide (R04640, EC 5.3.1.16). Catalysed by phosphoribosylformimino-5-aminoimidazole carboxamide ribotide isomerase: F382_05745.
(5) N-(5'-Phospho-D-1'-ribulosylformimino)-5-amino-1-(5''-phospho-D-ribosyl)-4-imidazolecarboxamide => D-erythro-1-(Imidazol-4-yl)glycerol 3-phosphate. N-(5'-Phospho-D-1'-ribulosylformimino)-5-amino-1-(5''-phospho-D-ribosyl)-4-imidazolecarboxamide + L-Glutamine <=> D-erythro-1-(Imidazol-4-yl)glycerol 3-phosphate + 1-(5'-Phosphoribosyl)-5-amino-4-imidazolecarboxamide + L-Glutamate (R04558, EC 4.3.2.10). Catalysed by imidazole glycerol-phosphate synthase subunit HisF: F382_05740; imidazole glycerol-phosphate synthase subunit HisH: F382_05755.
(6) D-erythro-1-(Imidazol-4-yl)glycerol 3-phosphate => 3-(Imidazol-4-yl)-2-oxopropyl phosphate. D-erythro-1-(Imidazol-4-yl)glycerol 3-phosphate <=> 3-(Imidazol-4-yl)-2-oxopropyl phosphate + H2O (R03457, EC 4.2.1.19). Catalysed by imidazoleglycerol-phosphate dehydratase / histidinol-phosphatase: F382_05770.
(7) 3-(Imidazol-4-yl)-2-oxopropyl phosphate <=> L-Histidinol phosphate. L-Histidinol phosphate + 2-Oxoglutarate <=> 3-(Imidazol-4-yl)-2-oxopropyl phosphate + L-Glutamate (R03243, EC 2.6.1.9). Catalysed by histidinol-phosphate aminotransferase: F382_00235, F382_05775.
(8) L-Histidinol phosphate => L-Histidinol. L-Histidinol phosphate + H2O <=> L-Histidinol + Orthophosphate (R03013, EC 3.1.3.15). Catalysed by imidazoleglycerol-phosphate dehydratase / histidinol-phosphatase: F382_05770.
(9) L-Histidinol => L-Histidinal. L-Histidinol + NAD+ <=> L-Histidinal + NADH + H+ (R03012, EC 1.1.1.23). Catalysed by histidinol dehydrogenase: hisD (F382_09810).
(10) L-Histidinal => L-Histidine. L-Histidinal + H2O + NAD+ <=> L-Histidine + NADH + H+ (R01163, EC 1.1.1.23). Catalysed by histidinol dehydrogenase: hisD.

[Modules complete in this genome]
  Histidine biosynthesis, PRPP => histidine (M00026)
